SRR9222442.asm1 (Gibbons-Lab/2021_microbiome_course_data): Leucine Fermentation
Organism: an organism or community that the file does not name
5 reactions and 6 genes.
The model file names no subsystems; reactions are grouped by the subsystem or pathway that their identifiers have in BiGG, VMH, KEGG or MetaCyc, so a group may be only a fragment of its pathway.

1. H2CPD
   4-Methyl-2-oxopentanoate + 2 H+ + NADH => (R)-2-hydroxyisocaproate + NAD+  (cytosol)
   Genes: k141_728_5

2. H2CT
   CoA + (R)-2-hydroxyisocaproate => (R)-2-hydroxyisocaproyl-CoA + H2O  (cytosol)
   Genes: k141_2_65

3. H2CD
   (R)-2-hydroxyisocaproyl-CoA + H+ => H2O + 2-Isocaprenoyl-CoA  (cytosol)
   Genes: k141_2_62 and k141_2_63 and k141_2_64

4. L2OA
   H+ + 2-Isocaprenoyl-CoA + NADH => 2-Isocaproyl-CoA + NAD+  (cytosol)
   Genes: k141_2_60

5. ICCT
   H2O + 2-Isocaproyl-CoA => CoA + H+ + Isocaproate  (cytosol)
   Genes: k141_2_65

Genes: k141_2_62, k141_2_63, k141_2_64, k141_728_5, k141_2_65, k141_2_60